Fatty acid synthesis in Cellulosimicrobium cellulans J36 (part 1 of 2)
Subsystem of AGORA 1.03 Cellulosimicrobium cellulans J36, a genome-scale metabolic model of Cellulosimicrobium cellulans J36. It holds 144 reactions and 19 genes.

reaction | equation | compartment | EC | gene rule | PMID
3HAD121: 3-hydroxyacyl-[acyl-carrier-protein] dehydratase (n-C12:1) | (R)-3-hydroxy-cis-dodec-5-enoyl-[acyl-carrier protein] → Water + trans-3-cis-5-dodecenoyl-[acyl-carrier protein] | cytosol | 4.2.1.61 | - | -
3HAD141: 3-hydroxyacyl-[acyl-carrier-protein] dehydratase (n-C14:1) | (R)-3-hydroxy-cis-myristol-7-eoyl-[acyl-carrier protein] → Water + trans-3-cis-7-myristoleoyl-[acyl-carrier protein] | cytosol | 4.2.1.61 | - | -
3HAD161: 3-hydroxyacyl-[acyl-carrier-protein] dehydratase (n-C16:1) | (R)-3-hydroxy-cis-palm-9-eoyl-[acyl-carrier protein] → Water + trans-3-cis-9-palmitoleoyl-[acyl-carrier protein] | cytosol | 4.2.1.61 | - | -
3HAD181: 3-hydroxyacyl-[acyl-carrier-protein] dehydratase (n-C18:1) | (R)-3-hydroxy-cis-vacc-11-enoyl-[acyl-carrier protein] → Water + trans-3-cis-11-vacceoyl-[acyl-carrier protein] | cytosol | 4.2.1.61 | - | -
3OAS121: 3-oxoacyl-[acyl-carrier-protein] synthase (n-C12:1) | cis-dec-3-enoyl-[acyl-carrier protein] (n-C10:1) + proton + Malonyl-[acyl-carrier protein] → 3-oxo-cis-dodec-5-enoyl-[acyl-carrier protein] + acyl carrier protein + carbon dioxide | cytosol | 2.3.1.41 | - | -
AACPS6: acyl-[acyl-carrier-protein] synthetase  (n-C18:0) | acyl carrier protein + ATP + octadecanoate (n-C18:0) → AMP + Octadecanoyl-ACP (n-C18:0ACP) + Diphosphate | cytosol | 6.2.1.20 | - | -
AACPS7: acyl-[acyl-carrier-protein] synthetase  (n-C12:0) | acyl carrier protein + ATP + laurate → AMP + Dodecanoyl-ACP (n-C12:0ACP) + Diphosphate | cytosol | 6.2.1. | - | -
3OAS140: 3-oxoacyl-[acyl-carrier-protein] synthase (n-C14:0) | Dodecanoyl-ACP (n-C12:0ACP) + proton + Malonyl-[acyl-carrier protein] → 3-Oxotetradecanoyl-[acyl-carrier protein] + acyl carrier protein + carbon dioxide | cytosol | 2.3.1.86 | g.216424.CDS.3021 and (g.216424.CDS.3117 or g.216424.CDS.3137 or g.216424.CDS.3247 or g.216424.CDS.2460) | -
3OAR140: 3-oxoacyl-[acyl-carrier-protein] reductase (n-C14:0) | 3-Oxotetradecanoyl-[acyl-carrier protein] + proton + Nicotinamide adenine dinucleotide phosphate - reduced ⇌ (R)-3-Hydroxytetradecanoyl-[acyl-carrier protein] + Nicotinamide adenine dinucleotide phosphate | cytosol | 1.1.1.100, 2.3.1.-, 2.3.1.85 | g.216424.CDS.878 or g.216424.CDS.1499 or g.216424.CDS.1143 or g.216424.CDS.1110 or g.216424.CDS.584 or g.216424.CDS.1726 | -
3HAD140: 3-hydroxyacyl-[acyl-carrier-protein] dehydratase (n-C14:0) | (R)-3-Hydroxytetradecanoyl-[acyl-carrier protein] → Water + trans-Tetradec-2-enoyl-[acyl-carrier protein] | cytosol | 2.3.1.-, 2.3.1.85, 2.3.1.86 | - | -
EAR140x: enoyl-[acyl-carrier-protein] reductase (NADH) (n-C14:0) | proton + Nicotinamide adenine dinucleotide - reduced + trans-Tetradec-2-enoyl-[acyl-carrier protein] → Myristoyl-ACP (n-C14:0ACP) + Nicotinamide adenine dinucleotide | cytosol | 2.3.1.- | g.216424.CDS.1240 | -
3OAS160: 3-oxoacyl-[acyl-carrier-protein] synthase (n-C16:0) | proton + Malonyl-[acyl-carrier protein] + Myristoyl-ACP (n-C14:0ACP) → 3-Oxohexadecanoyl-[acyl-carrier protein] + acyl carrier protein + carbon dioxide | cytosol | 2.3.1.86 | (g.216424.CDS.3117 or g.216424.CDS.3137 or g.216424.CDS.3247 or g.216424.CDS.2460) and g.216424.CDS.3021 | -
3OAR160: 3-oxoacyl-[acyl-carrier-protein] reductase (n-C16:0) | 3-Oxohexadecanoyl-[acyl-carrier protein] + proton + Nicotinamide adenine dinucleotide phosphate - reduced ⇌ R-3-hydroxypalmitoyl-[acyl-carrier protein] + Nicotinamide adenine dinucleotide phosphate | cytosol | 1.1.1.100, 2.3.1.-, 2.3.1.85 | g.216424.CDS.1143 or g.216424.CDS.584 or g.216424.CDS.1110 or g.216424.CDS.1499 or g.216424.CDS.878 or g.216424.CDS.1726 | -
3HAD160: 3-hydroxyacyl-[acyl-carrier-protein] dehydratase (n-C16:0) | R-3-hydroxypalmitoyl-[acyl-carrier protein] → Water + trans-Hexadec-2-enoyl-[acyl-carrier protein] | cytosol | 2.3.1.-, 2.3.1.85, 2.3.1.86 | - | -
EAR160x: enoyl-[acyl-carrier-protein] reductase (NADH) (n-C16:0) | proton + Nicotinamide adenine dinucleotide - reduced + trans-Hexadec-2-enoyl-[acyl-carrier protein] → Nicotinamide adenine dinucleotide + Palmitoyl-ACP (n-C16:0ACP) | cytosol | 1.3.1.9 | g.216424.CDS.1240 | -
3OAS180: 3-oxoacyl-[acyl-carrier-protein] synthase (n-C18:0) | proton + Malonyl-[acyl-carrier protein] + Palmitoyl-ACP (n-C16:0ACP) → 3-Oxooctadecanoyl-[acyl-carrier protein] + acyl carrier protein + carbon dioxide | cytosol | 2.3.1.41 | (g.216424.CDS.3247 or g.216424.CDS.3137 or g.216424.CDS.3117 or g.216424.CDS.2460) and g.216424.CDS.3021 | -
3OAR180: 3-oxoacyl-[acyl-carrier-protein] reductase (n-C18:0) | 3-Oxooctadecanoyl-[acyl-carrier protein] + proton + Nicotinamide adenine dinucleotide phosphate - reduced ⇌ (R)-3-Hydroxyoctadecanoyl-[acyl-carrier protein] + Nicotinamide adenine dinucleotide phosphate | cytosol | 1.1.1.100 | g.216424.CDS.878 or g.216424.CDS.1499 or g.216424.CDS.1143 or g.216424.CDS.584 or g.216424.CDS.1110 or g.216424.CDS.1726 | -
3HAD180: 3-hydroxyacyl-[acyl-carrier-protein] dehydratase (n-C18:0) | (R)-3-Hydroxyoctadecanoyl-[acyl-carrier protein] → Water + trans-octadec-2-enoyl-[acyl-carrier protein] | cytosol | 2.3.1.-, 4.2.1.-, 4.2.1.61 | - | -
EAR180x: enoyl-[acyl-carrier-protein] reductase (NADH) (n-C18:0) | proton + Nicotinamide adenine dinucleotide - reduced + trans-octadec-2-enoyl-[acyl-carrier protein] → Nicotinamide adenine dinucleotide + Octadecanoyl-ACP (n-C18:0ACP) | cytosol | 1.3.1.9 | g.216424.CDS.1240 | -
ACPACT: [Acyl-carrier-protein] acetyltransferase | Coenzyme A + Dodecanoyl-ACP (n-C12:0ACP) ⇌ acyl carrier protein + Dodecanoyl-CoA (n-C12:0CoA) | cytosol | - | unknown gene | -
KAS_HP: 3-hydroxy-palmetoyl-ACP synthesis | 2 proton + Malonyl-[acyl-carrier protein] + Myristoyl-ACP (n-C14:0ACP) + Nicotinamide adenine dinucleotide phosphate - reduced → R-3-hydroxypalmitoyl-[acyl-carrier protein] + acyl carrier protein + carbon dioxide + Nicotinamide adenine dinucleotide phosphate | cytosol | - | - | -
3OAS141: 3-oxoacyl-[acyl-carrier-protein] synthase (n-C14:1) | cis-dodec-5-enoyl-[acyl-carrier protein] (n-C12:1) + proton + Malonyl-[acyl-carrier protein] → 3-oxo-cis-myristol-7-eoyl-[acyl-carrier protein] + acyl carrier protein + carbon dioxide | cytosol | 2.3.1.41 | - | -
3OAS161: 3-oxoacyl-[acyl-carrier-protein] synthase (n-C16:1) | proton + Malonyl-[acyl-carrier protein] + cis-tetradec-7-enoyl-[acyl-carrier protein] (n-C14:1) → 3-oxo-cis-palm-9-eoyl-[acyl-carrier protein] + acyl carrier protein + carbon dioxide | cytosol | 2.3.1.41 | - | -
3OAS181: 3-oxoacyl-[acyl-carrier-protein] synthase (n-C18:1) | proton + cis-hexadec-9-enoyl-[acyl-carrier protein] (n-C16:1) + Malonyl-[acyl-carrier protein] → 3-oxo-cis-vacc-11-enoyl-[acyl-carrier protein] + acyl carrier protein + carbon dioxide | cytosol | 2.3.1.179 | - | -
3OAS2M3: 2-methylpropionyl-ACPmalonyl-[acyl-carrier-protein] C-acyltransferase (decarboxylating) | 2-methylpropionyl-ACP,isobutyryl-ACP + proton + Malonyl-[acyl-carrier protein] → 4-methyl-3-oxo-pentanoyl-ACP + acyl carrier protein + carbon dioxide | cytosol | - | g.216424.CDS.3021 and (g.216424.CDS.2460 or g.216424.CDS.3247 or g.216424.CDS.3137 or g.216424.CDS.3117) | -
3OAR4M5: 4-methyl-3-oxo-pentanoyl-ACPNADP+ oxidoreductase | 4-methyl-3-oxo-pentanoyl-ACP + proton + Nicotinamide adenine dinucleotide phosphate - reduced ⇌ 4-methyl-3-hydroxy-pentanoyl-ACP + Nicotinamide adenine dinucleotide phosphate | cytosol | - | g.216424.CDS.1499 or g.216424.CDS.1143 or g.216424.CDS.1110 or g.216424.CDS.584 or g.216424.CDS.878 or g.216424.CDS.1726 | -
3OAS3M4: 3-methylbutanoyl-ACPmalonyl-[acyl-carrier-protein] C-acyltransferase (decarboxylating) | 3-methylbutanoyl-ACP,isovaleryl-ACP + proton + Malonyl-[acyl-carrier protein] → 5-methyl-3-oxo-hexanoyl-ACP + acyl carrier protein + carbon dioxide | cytosol | - | (g.216424.CDS.2460 or g.216424.CDS.3137 or g.216424.CDS.3117 or g.216424.CDS.3247) and g.216424.CDS.3021 | -
3OAR5M6: 5-methyl-3-oxo-hexanoyl-ACPNADP+ oxidoreductase | 5-methyl-3-oxo-hexanoyl-ACP + proton + Nicotinamide adenine dinucleotide phosphate - reduced ⇌ 5-methyl-3-hydroxy-hexanoyl-ACP + Nicotinamide adenine dinucleotide phosphate | cytosol | - | g.216424.CDS.1726 or g.216424.CDS.878 or g.216424.CDS.1499 or g.216424.CDS.584 or g.216424.CDS.1143 or g.216424.CDS.1110 | -
3HAD5M6: 5-methyl-3-hydroxy-hexanoyl-ACP hydro-lyase | 5-methyl-3-hydroxy-hexanoyl-ACP → 5-methyl-trans-hex-2-enoyl-ACP + Water | cytosol | - | unknown gene | -
EAR5M6x: 5-methyl-trans-hex-2-enoyl-ACPNAD+ oxidoreductase (A-specific) | 5-methyl-trans-hex-2-enoyl-ACP + proton + Nicotinamide adenine dinucleotide - reduced → 5-methyl-hexanoyl-ACP + Nicotinamide adenine dinucleotide | cytosol | - | g.216424.CDS.1240 | -
3OAS5M6: 5-methyl-hexanoyl-ACPmalonyl-[acyl-carrier-protein] C-acyltransferase (decarboxylating) | 5-methyl-hexanoyl-ACP + proton + Malonyl-[acyl-carrier protein] → 7-methyl-3-oxo-octanoyl-ACP + acyl carrier protein + carbon dioxide | cytosol | - | g.216424.CDS.3021 and (g.216424.CDS.2460 or g.216424.CDS.3137 or g.216424.CDS.3117 or g.216424.CDS.3247) | -
3OAR7M8: 7-methyl-3-oxo-octanoyl-ACPNADP+ oxidoreductase | 7-methyl-3-oxo-octanoyl-ACP + proton + Nicotinamide adenine dinucleotide phosphate - reduced ⇌ 7-methyl-3-hydroxy-octanoyl-ACP + Nicotinamide adenine dinucleotide phosphate | cytosol | - | g.216424.CDS.1499 or g.216424.CDS.1143 or g.216424.CDS.584 or g.216424.CDS.1110 or g.216424.CDS.878 or g.216424.CDS.1726 | -
3HAD7M8: 7-methyl-3-hydroxy-octanoyl-ACP hydro-lyase | 7-methyl-3-hydroxy-octanoyl-ACP → 7-methyl-trans-oct-2-enoyl-ACP + Water | cytosol | - | unknown gene | -
EAR7M8x: 7-methyl-trans-oct-2-enoyl-ACPNAD+ oxidoreductase (A-specific) | 7-methyl-trans-oct-2-enoyl-ACP + proton + Nicotinamide adenine dinucleotide - reduced → 7-methyl-octanoyl-ACP + Nicotinamide adenine dinucleotide | cytosol | - | g.216424.CDS.1240 | -
3OAS7M8: 7-methyl-octanoyl-ACPmalonyl-[acyl-carrier-protein] C-acyltransferase (decarboxylating) | 7-methyl-octanoyl-ACP + proton + Malonyl-[acyl-carrier protein] → 9-methyl-3-oxo-decanoyl-ACP + acyl carrier protein + carbon dioxide | cytosol | - | g.216424.CDS.3021 and (g.216424.CDS.3137 or g.216424.CDS.3117 or g.216424.CDS.3247 or g.216424.CDS.2460) | -
3OAR9M10: 9-methyl-3-oxo-decanoyl-ACPNADP+ oxidoreductase | 9-methyl-3-oxo-decanoyl-ACP + proton + Nicotinamide adenine dinucleotide phosphate - reduced ⇌ 9-methyl-3-hydroxy-decanoyl-ACP + Nicotinamide adenine dinucleotide phosphate | cytosol | - | g.216424.CDS.1726 or g.216424.CDS.878 or g.216424.CDS.1499 or g.216424.CDS.1110 or g.216424.CDS.1143 or g.216424.CDS.584 | -
3HAD9M10: 9-methyl-3-hydroxy-decanoyl-ACP hydro-lyase | 9-methyl-3-hydroxy-decanoyl-ACP → 9-methyl-trans-dec-2-enoyl-ACP + Water | cytosol | - | unknown gene | -
EAR9M10x: 9-methyl-trans-dec-2-enoyl-ACPNAD+ oxidoreductase (A-specific) | 9-methyl-trans-dec-2-enoyl-ACP + proton + Nicotinamide adenine dinucleotide - reduced → 9-methyl-decanoyl-ACP + Nicotinamide adenine dinucleotide | cytosol | - | g.216424.CDS.1240 | -
3OAS9M10: 9-methyl-decanoyl-ACPmalonyl-[acyl-carrier-protein] C-acyltransferase (decarboxylating) | 9-methyl-decanoyl-ACP + proton + Malonyl-[acyl-carrier protein] → 11-methyl-3-oxo-dodecanoyl-ACP + acyl carrier protein + carbon dioxide | cytosol | - | (g.216424.CDS.3117 or g.216424.CDS.3137 or g.216424.CDS.3247 or g.216424.CDS.2460) and g.216424.CDS.3021 | -
3OAR11M12: 11-methyl-3-oxo-dodecanoyl-ACPNADP+ oxidoreductase | 11-methyl-3-oxo-dodecanoyl-ACP + proton + Nicotinamide adenine dinucleotide phosphate - reduced ⇌ 11-methyl-3-hydroxy-dodecanoyl-ACP + Nicotinamide adenine dinucleotide phosphate | cytosol | - | g.216424.CDS.1499 or g.216424.CDS.1143 or g.216424.CDS.1110 or g.216424.CDS.584 or g.216424.CDS.878 or g.216424.CDS.1726 | -
3HAD11M12: 11-methyl-3-hydroxy-dodecanoyl-ACP hydro-lyase | 11-methyl-3-hydroxy-dodecanoyl-ACP → 11-methyl-trans-dodec-2-enoyl-ACP + Water | cytosol | - | unknown gene | -
EAR11M12x: 11-methyl-trans-dodec-2-enoyl-ACPNAD+ oxidoreductase (A-specific) | 11-methyl-trans-dodec-2-enoyl-ACP + proton + Nicotinamide adenine dinucleotide - reduced → 11-methyl-dodecanoyl-ACP + Nicotinamide adenine dinucleotide | cytosol | - | g.216424.CDS.1240 | -
3OAS11M12: 11-methyl-dodecanoyl-ACPmalonyl-[acyl-carrier-protein] C-acyltransferase (decarboxylating) | 11-methyl-dodecanoyl-ACP + proton + Malonyl-[acyl-carrier protein] → 13-methyl-3-oxo-tetra-decanoyl-ACP + acyl carrier protein + carbon dioxide | cytosol | - | g.216424.CDS.3021 and (g.216424.CDS.3137 or g.216424.CDS.3117 or g.216424.CDS.3247 or g.216424.CDS.2460) | -
3OAR13M14: 13-methyl-3-oxo-tetra-decanoyl-ACPNADP+ oxidoreductase | 13-methyl-3-oxo-tetra-decanoyl-ACP + proton + Nicotinamide adenine dinucleotide phosphate - reduced ⇌ 13-methyl-3-hydroxy-tetra-decanoyl-ACP + Nicotinamide adenine dinucleotide phosphate | cytosol | - | g.216424.CDS.1726 or g.216424.CDS.878 or g.216424.CDS.1499 or g.216424.CDS.1143 or g.216424.CDS.1110 or g.216424.CDS.584 | -
3HAD13M14: 13-methyl-3-hydroxy-tetra-decanoyl-ACP hydro-lyase | 13-methyl-3-hydroxy-tetra-decanoyl-ACP → 13-methyl-trans-tetra-dec-2-enoyl-ACP + Water | cytosol | - | unknown gene | -
EAR13M14x: 13-methyl-trans-tetra-dec-2-enoyl-ACPNAD+ oxidoreductase (A-specific) | 13-methyl-trans-tetra-dec-2-enoyl-ACP + proton + Nicotinamide adenine dinucleotide - reduced → 13-methyl-tetra-decanoyl-ACP + Nicotinamide adenine dinucleotide | cytosol | - | g.216424.CDS.1240 | -
3OAS13M14: 13-methyl-tetra-decanoyl-ACPmalonyl-[acyl-carrier-protein] C-acyltransferase (decarboxylating) | 13-methyl-tetra-decanoyl-ACP + proton + Malonyl-[acyl-carrier protein] → 15-methyl-3-oxo-hexa-decanoyl-ACP + acyl carrier protein + carbon dioxide | cytosol | - | (g.216424.CDS.2460 or g.216424.CDS.3137 or g.216424.CDS.3117 or g.216424.CDS.3247) and g.216424.CDS.3021 | -
3OAR15M16: 15-methyl-3-oxo-hexa-decanoyl-ACPNADP+ oxidoreductase | 15-methyl-3-oxo-hexa-decanoyl-ACP + proton + Nicotinamide adenine dinucleotide phosphate - reduced ⇌ 15-methyl-3-hydroxy-hexa-decanoyl-ACP + Nicotinamide adenine dinucleotide phosphate | cytosol | - | g.216424.CDS.878 or g.216424.CDS.1499 or g.216424.CDS.1143 or g.216424.CDS.584 or g.216424.CDS.1110 or g.216424.CDS.1726 | -
3HAD15M16: 15-methyl-3-hydroxy-hexa-decanoyl-ACP hydro-lyase | 15-methyl-3-hydroxy-hexa-decanoyl-ACP → 15-methyl-trans-hexa-dec-2-enoyl-ACP + Water | cytosol | - | unknown gene | -
EAR15M16x: 15-methyl-trans-hexa-dec-2-enoyl-ACPNAD+ oxidoreductase (A-specific) | 15-methyl-trans-hexa-dec-2-enoyl-ACP + proton + Nicotinamide adenine dinucleotide - reduced → 15-methyl-hexa-decanoyl-ACP + Nicotinamide adenine dinucleotide | cytosol | - | g.216424.CDS.1240 | -
3OAS4M3O6: 4-methyl-3-oxo-hexanoyl-ACPmalonyl-[acyl-carrier-protein] C-acyltransferase (decarboxylating) | 2-methylbutanoyl-ACP,2-methylbutyryl-ACP + proton + Malonyl-[acyl-carrier protein] → 4-methyl-3-oxo-hexanoyl-ACP + acyl carrier protein + carbon dioxide | cytosol | - | g.216424.CDS.3021 and (g.216424.CDS.3137 or g.216424.CDS.3247 or g.216424.CDS.3117 or g.216424.CDS.2460) | -
3OAR4M6: 4-methyl-3-oxo-hexanoyl-ACPNADP+ oxidoreductase | 4-methyl-3-oxo-hexanoyl-ACP + proton + Nicotinamide adenine dinucleotide phosphate - reduced ⇌ 4-methyl-3-hydroxy-hexanoyl-ACP + Nicotinamide adenine dinucleotide phosphate | cytosol | - | g.216424.CDS.878 or g.216424.CDS.1143 or g.216424.CDS.1110 or g.216424.CDS.584 or g.216424.CDS.1499 or g.216424.CDS.1726 | -
3HAD4M6: 4-methyl-3-hydroxy-hexanoyl-ACP hydro-lyase | 4-methyl-3-hydroxy-hexanoyl-ACP → 4-methyl-trans-hex-2-enoyl-ACP + Water | cytosol | - | unknown gene | -
EAR4M6x: 4-methyl-trans-hex-2-enoyl-ACPNAD+ oxidoreductase (A-specific) | 4-methyl-trans-hex-2-enoyl-ACP + proton + Nicotinamide adenine dinucleotide - reduced → 4-methyl-hexanoyl-ACP + Nicotinamide adenine dinucleotide | cytosol | - | g.216424.CDS.1240 | -
3OAS4M6: 4-methyl-hexanoyl-ACPmalonyl-[acyl-carrier-protein] C-acyltransferase (decarboxylating) | 4-methyl-hexanoyl-ACP + proton + Malonyl-[acyl-carrier protein] → 6-methyl-3-oxo-octanoyl-ACP + acyl carrier protein + carbon dioxide | cytosol | - | g.216424.CDS.3021 and (g.216424.CDS.2460 or g.216424.CDS.3137 or g.216424.CDS.3117 or g.216424.CDS.3247) | -
3OAR6M8: 6-methyl-3-oxo-octanoyl-ACPNADP+ oxidoreductase | 6-methyl-3-oxo-octanoyl-ACP + proton + Nicotinamide adenine dinucleotide phosphate - reduced ⇌ 6-methyl-3-hydroxy-octanoyl-ACP + Nicotinamide adenine dinucleotide phosphate | cytosol | - | g.216424.CDS.1726 or g.216424.CDS.878 or g.216424.CDS.1499 or g.216424.CDS.1143 or g.216424.CDS.1110 or g.216424.CDS.584 | -
3HAD6M8: 6-methyl-3-hydroxy-octanoyl-ACP hydro-lyase | 6-methyl-3-hydroxy-octanoyl-ACP → 6-methyl-trans-oct-2-enoyl-ACP + Water | cytosol | - | unknown gene | -
EAR6M8x: 6-methyl-trans-oct-2-enoyl-ACPNAD+ oxidoreductase (A-specific) | 6-methyl-trans-oct-2-enoyl-ACP + proton + Nicotinamide adenine dinucleotide - reduced → 6-methyl-octanoyl-ACP + Nicotinamide adenine dinucleotide | cytosol | - | g.216424.CDS.1240 | -
3OAS6M8: 6-methyl-octanoyl-ACPmalonyl-[acyl-carrier-protein] C-acyltransferase (decarboxylating) | 6-methyl-octanoyl-ACP + proton + Malonyl-[acyl-carrier protein] → 8-methyl-3-oxo-decanoyl-ACP + acyl carrier protein + carbon dioxide | cytosol | - | (g.216424.CDS.3137 or g.216424.CDS.3117 or g.216424.CDS.3247 or g.216424.CDS.2460) and g.216424.CDS.3021 | -
3OAR8M10: 8-methyl-3-oxo-decanoyl-ACPNADP+ oxidoreductase | 8-methyl-3-oxo-decanoyl-ACP + proton + Nicotinamide adenine dinucleotide phosphate - reduced ⇌ 8-methyl-3-hydroxy-decanoyl-ACP + Nicotinamide adenine dinucleotide phosphate | cytosol | - | g.216424.CDS.878 or g.216424.CDS.1499 or g.216424.CDS.1143 or g.216424.CDS.1110 or g.216424.CDS.584 or g.216424.CDS.1726 | -
3HAD8M10: 8-methyl-3-hydroxy-decanoyl-ACP hydro-lyase | 8-methyl-3-hydroxy-decanoyl-ACP → 8-methyl-trans-dec-2-enoyl-ACP + Water | cytosol | - | unknown gene | -
EAR8M10x: 8-methyl-trans-dec-2-enoyl-ACPNAD+ oxidoreductase (A-specific) | 8-methyl-trans-dec-2-enoyl-ACP + proton + Nicotinamide adenine dinucleotide - reduced → 8-methyl-decanoyl-ACP + Nicotinamide adenine dinucleotide | cytosol | - | g.216424.CDS.1240 | -
3OAS8M10: 8-methyl-decanoyl-ACPmalonyl-[acyl-carrier-protein] C-acyltransferase (decarboxylating) | 8-methyl-decanoyl-ACP + proton + Malonyl-[acyl-carrier protein] → 10-methyl-3-oxo-dodecanoyl-ACP + acyl carrier protein + carbon dioxide | cytosol | - | g.216424.CDS.3021 and (g.216424.CDS.2460 or g.216424.CDS.3137 or g.216424.CDS.3117 or g.216424.CDS.3247) | -
3OAR10M12: 10-methyl-3-oxo-dodecanoyl-ACPNADP+ oxidoreductase | 10-methyl-3-oxo-dodecanoyl-ACP + proton + Nicotinamide adenine dinucleotide phosphate - reduced ⇌ 10-methyl-3-hydroxy-dodecanoyl-ACP + Nicotinamide adenine dinucleotide phosphate | cytosol | - | g.216424.CDS.1726 or g.216424.CDS.1499 or g.216424.CDS.584 or g.216424.CDS.1143 or g.216424.CDS.1110 or g.216424.CDS.878 | -
3HAD10M12: 10-methyl-3-hydroxy-dodecanoyl-ACP hydro-lyase | 10-methyl-3-hydroxy-dodecanoyl-ACP → 10-methyl-trans-dodec-2-enoyl-ACP + Water | cytosol | - | unknown gene | -
EAR10M12x: 10-methyl-trans-dodec-2-enoyl-ACPNAD+ oxidoreductase (A-specific) | 10-methyl-trans-dodec-2-enoyl-ACP + proton + Nicotinamide adenine dinucleotide - reduced → 10-methyl-dodecanoyl-ACP + Nicotinamide adenine dinucleotide | cytosol | - | g.216424.CDS.1240 | -
3OAS10M12: 10-methyl-dodecanoyl-ACPmalonyl-[acyl-carrier-protein] C-acyltransferase (decarboxylating) | 10-methyl-dodecanoyl-ACP + proton + Malonyl-[acyl-carrier protein] → 12-methyl-3-oxo-tetra-decanoyl-ACP + acyl carrier protein + carbon dioxide | cytosol | - | g.216424.CDS.3021 and (g.216424.CDS.2460 or g.216424.CDS.3137 or g.216424.CDS.3117 or g.216424.CDS.3247) | -
3OAR12M14: 12-methyl-3-oxo-tetra-decanoyl-ACPNADP+ oxidoreductase | 12-methyl-3-oxo-tetra-decanoyl-ACP + proton + Nicotinamide adenine dinucleotide phosphate - reduced ⇌ 12-methyl-3-hydroxy-tetra-decanoyl-ACP + Nicotinamide adenine dinucleotide phosphate | cytosol | - | g.216424.CDS.1726 or g.216424.CDS.878 or g.216424.CDS.584 or g.216424.CDS.1143 or g.216424.CDS.1110 or g.216424.CDS.1499 | -
3HAD12M14: 12-methyl-3-hydroxy-tetra-decanoyl-ACP hydro-lyase | 12-methyl-3-hydroxy-tetra-decanoyl-ACP → 12-methyl-trans-tetra-dec-2-enoyl-ACP + Water | cytosol | - | unknown gene | -
EAR12M14x: 12-methyl-trans-tetra-dec-2-enoyl-ACPNAD+ oxidoreductase (A-specific) | 12-methyl-trans-tetra-dec-2-enoyl-ACP + proton + Nicotinamide adenine dinucleotide - reduced → 12-methyl-tetra-decanoyl-ACP + Nicotinamide adenine dinucleotide | cytosol | - | g.216424.CDS.1240 | -
3OAS12M14: 12-methyl-tetra-decanoyl-ACPmalonyl-[acyl-carrier-protein] C-acyltransferase (decarboxylating) | 12-methyl-tetra-decanoyl-ACP + proton + Malonyl-[acyl-carrier protein] → 14-methyl-3-oxo-hexa-decanoyl-ACP + acyl carrier protein + carbon dioxide | cytosol | - | (g.216424.CDS.2460 or g.216424.CDS.3137 or g.216424.CDS.3117 or g.216424.CDS.3247) and g.216424.CDS.3021 | -
3OAR14M16: 14-methyl-3-oxo-hexa-decanoyl-ACPNADP+ oxidoreductase | 14-methyl-3-oxo-hexa-decanoyl-ACP + proton + Nicotinamide adenine dinucleotide phosphate - reduced ⇌ 14-methyl-3-hydroxy-hexa-decanoyl-ACP + Nicotinamide adenine dinucleotide phosphate | cytosol | - | g.216424.CDS.1110 or g.216424.CDS.1143 or g.216424.CDS.584 or g.216424.CDS.1499 or g.216424.CDS.878 or g.216424.CDS.1726 | -